Glycerophospholipid metabolism in an organism or community that the file does not name
Subsystem of Methylocystis_spSB2 (SergioBordel/ModelsMethanotrophs), a genome-scale metabolic model of an organism or community that the file does not name. It holds 8 reactions and 4 genes.
The model file names no subsystems; reactions are grouped by the subsystem or pathway that their identifiers have in BiGG, VMH, KEGG or MetaCyc, so a group may be only a fragment of its pathway.

1. sn-Glycero-3-phosphocholine glycerophosphohydrolase (rxn00758_c0), EC 3.1.4.2, 3.1.4.46
   H2O + Glycerophosphocholine -> H+ + Glycerol-3-phosphate + Choline  (cytosol_0)

2. sn-Glycerol-3-phosphate:NADP+ 2-oxidoreductase (rxn00612_c0), EC 1.1.1.94
   NADP + Glycerol-3-phosphate <-> NADPH + H+ + Glycerone-phosphate  (cytosol_0)
   Genes: 6666666.375241.peg.2995

3. sn-Glycerol-3-phosphate:NAD+ 2-oxidoreductase (rxn00611_c0), EC 1.1.1.8, 1.1.1.94
   NAD + Glycerol-3-phosphate <-> NADH + H+ + Glycerone-phosphate  (cytosol_0)
   Genes: 6666666.375241.peg.2995

4. sn-Glycerol-3-phosphate:(acceptor) 2-oxidoreductase (rxn00616_c0), EC 1.1.5.3, 1.1.99.5
   FAD + H+ + Glycerol-3-phosphate <-> Glycerone-phosphate + FADH2  (cytosol_0)

5. Phosphatidylcholine:sterol O-acyltransferase (rxn06098_c0), EC 2.3.1.43
   Sterol + Lecithin <-> 2-Lysolecithin + Steryl ester  (cytosol_0)
   Genes: 6666666.375241.peg.3217 or 6666666.375241.peg.3217

6. CTP:ethanolamine-phosphate cytidylyltransferase (rxn01479_c0), EC 2.7.7.14
   CTP + Phosphoethanolamine <-> PPi + CDPethanolamine  (cytosol_0)
   Genes: 6666666.375241.peg.842

7. sn-Glycero-3-phosphoethanolamine glycerophosphohydrolase (rxn01073_c0), EC 3.1.4.2, 3.1.4.46
   H2O + Glycerophosphoethanolamine -> H+ + Glycerol-3-phosphate + Aminoethanol  (cytosol_0)
   Genes: 6666666.375241.peg.1633

8. ethanolamine ammonia lyase acetaldehyde forming (rxn00539_c0), EC 4.3.1.7
   Aminoethanol -> NH3 + Acetaldehyde  (cytosol_0)

Genes: 6666666.375241.peg.2995, 6666666.375241.peg.3217, 6666666.375241.peg.842, 6666666.375241.peg.1633